Cardiolipin Biosynthesis CL(20:2(11Z,14Z)/18:4(6Z,9Z,12Z,15Z)/20:2(11Z,14Z)/16:1(9Z)) (SMP0326057)

Organism: Mus musculus
Category: Metabolite Pathway / Metabolic

Summary:
Cardiolipin (CL) is an important component of the inner mitochondrial membrane where it constitutes about 20% of the total lipid composition. It is essential for the optimal function of numerous enzymes that are involved in mitochondrial energy metabolism (Wikipedia). Cardiolipin biosynthesis occurs mainly in the mitochondria, but there also exists an alternative synthesis route for CDP-diacylglycerol that takes place in the endoplasmic reticulum. This second route may supplement this pathway. All membrane-localized enzymes are coloured dark green in the image. First, dihydroxyacetone phosphate (or glycerone phosphate) from glycolysis is used by the cytosolic enzyme glycerol-3-phosphate dehydrogenase [NAD(+)] to synthesize sn-glycerol 3-phosphate. Second, the mitochondrial outer membrane enzyme glycerol-3-phosphate acyltransferase esterifies an acyl-group to the sn-1 position of sn-glycerol 3-phosphate to form 1-acyl-sn-glycerol 3-phosphate (lysophosphatidic acid or LPA). Third, the enzyme 1-acyl-sn-glycerol-3-phosphate acyltransferase converts LPA into phosphatidic acid (PA or 1,2-diacyl-sn-glycerol 3-phosphate) by esterifying an acyl-group to the sn-2 position of the glycerol backbone. PA is then transferred to the inner mitochondrial membrane to continue cardiolipin synthesis. Fourth, magnesium-dependent phosphatidate cytidylyltransferase catalyzes the conversion of PA into CDP-diacylglycerol. Fifth, CDP-diacylglycerol--glycerol-3-phosphate 3-phosphatidyltransferase synthesizes phosphatidylglycerophosphate (PGP). Sixth, phosphatidylglycerophosphatase and protein-tyrosine phosphatase dephosphorylates PGP to form phosphatidylglycerol (PG). Last, cardiolipin synthase catalyzes the synthesis of cardiolipin by transferring a phosphatidyl group from a second CDP-diacylglycerol to PG. It requires a divalent metal cation cofactor.

References:
PMID 3027100, PMID 3755721, PMID 3015943, PMID 1721057, PMID 16682971, PMID 16141072